KBase model GCF_000737535.1: Reactions with no subsystem (part 2 of 2)
Organism: Synechococcus sp. KORDI-100
198 reactions and 173 genes.

96. 10-methyl-3-hydroxy-dodecanoyl-ACP hydro-lyase, EC 4.2.1.0
   10-methyl-3-hydroxy-dodecanoyl-ACP -> H2O + 10-methyl-trans-dodec-2-enoyl-ACP  (cytosol)

97. 10-methyl-trans-dodec-2-enoyl-ACP:NAD+ oxidoreductase (A-specific), EC 1.3.1.0
   NADH + H+ + 10-methyl-trans-dodec-2-enoyl-ACP -> NAD + 10-methyl-dodecanoyl-ACP  (cytosol)
   Genes: KR100_RS02300

98. 10-methyl-dodecanoyl-ACP:malonyl-[acyl-carrier-protein] C-acyltransferase (decarboxylating), EC 2.3.1.0
   Malonyl-acyl-carrierprotein- + 10-methyl-dodecanoyl-ACP -> CO2 + ACP + 12-methyl-3-oxo-tetra-decanoyl-ACP  (cytosol)
   Genes: KR100_RS01750 and KR100_RS12465 and KR100_RS13490

99. 12-methyl-3-oxo-tetra-decanoyl-ACP:NADP+ oxidoreductase, EC 1.1.1.0
   NADPH + H+ + 12-methyl-3-oxo-tetra-decanoyl-ACP <-> NADP + 12-methyl-3-hydroxy-tetra-decanoyl-ACP  (cytosol)
   Genes: KR100_RS04390 and KR100_RS08595

100. 12-methyl-3-hydroxy-tetra-decanoyl-ACP hydro-lyase, EC 4.2.1.0
   12-methyl-3-hydroxy-tetra-decanoyl-ACP -> H2O + 12-methyl-trans-tetra-dec-2-enoyl-ACP  (cytosol)

101. 12-methyl-trans-tetra-dec-2-enoyl-ACP:NAD+ oxidoreductase (A-specific), EC 1.3.1.0
   NADH + H+ + 12-methyl-trans-tetra-dec-2-enoyl-ACP -> NAD + 12-methyl-tetra-decanoyl-ACP  (cytosol)
   Genes: KR100_RS02300

102. 12-methyl-tetra-decanoyl-ACP:malonyl-[acyl-carrier-protein] C-acyltransferase (decarboxylating), EC 2.3.1.0
   Malonyl-acyl-carrierprotein- + 12-methyl-tetra-decanoyl-ACP -> CO2 + ACP + 14-methyl-3-oxo-hexa-decanoyl-ACP  (cytosol)
   Genes: KR100_RS01750 and KR100_RS12465 and KR100_RS13490

103. 14-methyl-3-oxo-hexa-decanoyl-ACP:NADP+ oxidoreductase, EC 1.1.1.0
   NADPH + H+ + 14-methyl-3-oxo-hexa-decanoyl-ACP <-> NADP + 14-methyl-3-hydroxy-hexa-decanoyl-ACP  (cytosol)
   Genes: KR100_RS04390 and KR100_RS08595

104. 14-methyl-3-hydroxy-hexa-decanoyl-ACP hydro-lyase, EC 4.2.1.0
   14-methyl-3-hydroxy-hexa-decanoyl-ACP -> H2O + 14-methyl-trans-hexa-dec-2-enoyl-ACP  (cytosol)

105. 14-methyl-trans-hexa-dec-2-enoyl-ACP:NAD+ oxidoreductase (A-specific), EC 1.3.1.0
   NADH + H+ + 14-methyl-trans-hexa-dec-2-enoyl-ACP -> NAD + 14-methyl-hexa-decanoyl-ACP  (cytosol)
   Genes: KR100_RS02300

106. anteisoheptadecanoyl-lipoteichoic acid synthesis (n=24), linked, N-acetylglucosamine substituted, EC 2.7.8.-
   24 UDP-N-acetylglucosamine + Anteisoheptadecanoyllipoteichoic acid (n=24), linked, unsubstituted <-> 24 UDP + Anteisoheptadecanoyllipoteichoic acid (n=24), linked, N-acetyl-D-glucosamine  (cytosol)
   Genes: KR100_RS02500

107. citrate hydroxymutase, EC 4.2.1.3
   Citrate <-> Isocitrate  (cytosol)
   Genes: KR100_RS00670
   KEGG R01324

108. DNA replication
   -> DNA replication  (cytosol)
   Genes: KR100_RS04805 and KR100_RS13575 and KR100_RS07655 and KR100_RS10270 and KR100_RS01545 and KR100_RS05465 and KR100_RS04830 and KR100_RS13445 and KR100_RS02100 and KR100_RS04295 and KR100_RS01105 and KR100_RS00040 and KR100_RS00805 and KR100_RS07580 and KR100_RS01645 and KR100_RS00825 and KR100_RS12730

109. rxn12008, EC 2.5.1.-
   Isopentenyldiphosphate + all-trans-Heptaprenyl diphosphate -> PPi + H+ + Farnesylfarnesylgeraniol  (cytosol)
   Genes: KR100_RS07465
   KEGG R05611

110. (E)-octaprenyl-diphosphate:isopentenyl-diphosphate octaprenyltranstransferase, EC 2.5.1.-, 2.5.1.84, 2.5.1.85
   Isopentenyldiphosphate + Farnesylfarnesylgeraniol -> PPi + H+ + Solanesyl diphosphate  (cytosol)
   Genes: KR100_RS07465
   KEGG R07267

111. aminopeptidase, EC 3.4.13.18
   H2O + gly-asp-L <-> Glycine + L-Aspartate  (cytosol)
   Genes: KR100_RS04550 or KR100_RS11980 or KR100_RS05635

112. Gly-Phe aminopeptidase, EC 3.4.11.2
   H2O + Gly-Phe <-> Glycine + L-Phenylalanine  (cytosol)
   Genes: KR100_RS04550 or KR100_RS11980 or KR100_RS05635

113. aminopeptidase, EC 3.4.13.18
   H2O + L-alanylglycine <-> Glycine + L-Alanine  (cytosol)
   Genes: KR100_RS04550 or KR100_RS11980 or KR100_RS05635

114. Gly-Try aminopeptidase, EC 3.4.11.2
   H2O + Gly-Tyr <-> Glycine + L-Tyrosine  (cytosol)
   Genes: KR100_RS04550 or KR100_RS11980 or KR100_RS05635

115. aminopeptidase, EC 3.4.13.18
   H2O + Gly-Gln <-> Glycine + L-Glutamine  (cytosol)
   Genes: KR100_RS04550 or KR100_RS11980 or KR100_RS05635

116. Gly-Cys aminopeptidase, EC 3.4.11.2
   H2O + Gly-Cys <-> Glycine + L-Cysteine  (cytosol)
   Genes: KR100_RS04550 or KR100_RS11980 or KR100_RS05635

117. methionyl aminopeptidase
   H2O + gly-glu-L <-> L-Glutamate + Glycine  (cytosol)
   Genes: KR100_RS04550 or KR100_RS11980 or KR100_RS05635

118. 10-Formyltetrahydrofolate:L-glutamate ligase (ADP-forming), EC 6.3.2.12, 6.3.2.17
   ATP + L-Glutamate + 10-Formyltetrahydrofolate -> ADP + Phosphate + H+ + 10-Formyl-THF-L-glutamate  (cytosol)
   Genes: KR100_RS10745
   KEGG R01654

119. methionyl aminopeptidase
   H2O + ala-L-glu-L <-> L-Glutamate + L-Alanine  (cytosol)
   Genes: KR100_RS04550 or KR100_RS11980 or KR100_RS05635

120. 4-Hydroxy-L-glutamate:2-oxoglutarate aminotransferase, EC 2.6.1.23
   2-Oxoglutarate + 4-Hydroxy-L-glutamate <-> L-Glutamate + 4-Hydroxy-2-oxoglutarate  (cytosol)
   Genes: KR100_RS08455 and KR100_RS04250
   KEGG R03266

121. gamma-glutamyltranspeptidase family protein, EC 2.3.2.2
   L-Glutamate + H+ + L-3-Cyanoalanine -> H2O + CO2 + gamma-Glutamyl-3-aminopropiononitrile  (cytosol)
   Genes: KR100_RS09710

122. methionyl aminopeptidase
   H2O + ala-L-Thr-L <-> L-Alanine + L-Threonine  (cytosol)
   Genes: KR100_RS04550 or KR100_RS11980 or KR100_RS05635

123. aminopeptidase, EC 3.4.13.18
   H2O + Ala-Gln <-> L-Alanine + L-Glutamine  (cytosol)
   Genes: KR100_RS04550 or KR100_RS11980 or KR100_RS05635

124. aminopeptidase, EC 3.4.13.18
   H2O + ala-L-asp-L <-> L-Alanine + L-Aspartate  (cytosol)
   Genes: KR100_RS04550 or KR100_RS11980 or KR100_RS05635

125. aminopeptidase, EC 3.4.13.18
   H2O + Ala-His <-> L-Alanine + L-Histidine  (cytosol)
   Genes: KR100_RS04550 or KR100_RS11980 or KR100_RS05635

126. methionyl aminopeptidase
   H2O + H+ + met-L-ala-L <-> L-Alanine + L-Methionine  (cytosol)
   Genes: KR100_RS04550 or KR100_RS11980 or KR100_RS05635

127. aminopeptidase, EC 3.4.13.18
   H2O + Gly-Met <-> Glycine + L-Methionine  (cytosol)
   Genes: KR100_RS04550 or KR100_RS11980 or KR100_RS05635

128. Gly-Leu aminopeptidase, EC 3.4.11.2
   H2O + Gly-Leu <-> Glycine + L-Leucine  (cytosol)
   Genes: KR100_RS04550 or KR100_RS11980 or KR100_RS05635

129. methionyl aminopeptidase
   H2O + gly-asn-L <-> Glycine + L-Asparagine  (cytosol)
   Genes: KR100_RS04550 or KR100_RS11980 or KR100_RS05635

130. NAD kinase (dTTP), EC 2.7.1.23
   NAD + TTP <-> NADP + H+ + dTDP  (cytosol)
   Genes: KR100_RS10520 and KR100_RS13600

131. palmitoyl-lipoteichoic acid synthesis (n=24), linked, N-acetylglucosamine substituted, EC 2.7.8.-
   24 UDP-N-acetylglucosamine + Palmitoyllipoteichoic acid (n=24), linked, unsubstituted <-> 24 UDP + Palmitoyllipoteichoic acid (n=24), linked, N-acetyl-D-glucosamine  (cytosol)
   Genes: KR100_RS02500

132. methionyl aminopeptidase
   H2O + gly-pro-L -> Glycine + L-Proline  (cytosol)
   Genes: KR100_RS04550 or KR100_RS11980 or KR100_RS05635

133. FACOAL150(anteiso), EC 6.2.1.3
   ATP + CoA + fa4 -> PPi + AMP + fa4coa  (cytosol)
   Genes: KR100_RS11405

134. anteisopentadecanoyl-lipoteichoic acid synthesis (n=24), linked, N-acetylglucosamine substituted, EC 2.7.8.-
   24 UDP-N-acetylglucosamine + Anteisopentadecanoyllipoteichoic acid (n=24), linked, unsubstituted <-> 24 UDP + Anteisopentadecanoyllipoteichoic acid (n=24), linked, N-acetyl-D-glucosamine  (cytosol)
   Genes: KR100_RS02500

135. NCAIR synthetase and NCAIR mutase
   ATP + H2CO3 + AIR -> ADP + Phosphate + H+ + 5'-Phosphoribosyl-4-carboxy-5-aminoimidazole  (cytosol)
   Genes: KR100_RS07715 and KR100_RS13675

136. 14-methyl-trans-pentadec-2-enoyl-ACP:NAD+ oxidoreductase (A-specific), EC 1.3.1.0
   NADH + H+ + 14-methyl-trans-pentadec-2-enoyl-ACP -> NAD + 14-methyl-pentadecanoyl-ACP  (cytosol)
   Genes: KR100_RS02300

137. 4-amino-5-hydroxymethyl-2-methylpyrimidine synthetase
   H2O + AIR <-> 0.5 O2 + Phosphate + H+ + Glycolaldehyde + Toxopyrimidine  (cytosol)
   Genes: KR100_RS01740

138. Acetyl-CoA:carbon-dioxide ligase (ADP-forming), EC 6.4.1.2
   Acetyl-CoA + Carboxybiotin-carboxyl-carrier protein -> Malonyl-CoA + Holo-[carboxylase]  (cytosol)
   Genes: KR100_RS05035 and KR100_RS05860
   KEGG R04386

139. 10-methyl-trans-undec-2-enoyl-ACP:NAD+ oxidoreductase (A-specific), EC 1.3.1.0
   NADH + H+ + 10-methyl-trans-undec-2-enoyl-ACP -> NAD + 10-methyl-undecanoyl-ACP  (cytosol)
   Genes: KR100_RS02300

140. 10-methyl-undecanoyl-ACP:malonyl-[acyl-carrier-protein] C-acyltransferase (decarboxylating), EC 2.3.1.0
   Malonyl-acyl-carrierprotein- + 10-methyl-undecanoyl-ACP -> CO2 + ACP + 12-methyl-3-oxo-tridecanoyl-ACP  (cytosol)
   Genes: KR100_RS01750 and KR100_RS12465 and KR100_RS13490

141. 12-methyl-3-oxo-tridecanoyl-ACP:NADP+ oxidoreductase, EC 1.1.1.0
   NADPH + H+ + 12-methyl-3-oxo-tridecanoyl-ACP <-> NADP + 12-methyl-3-hydroxy-tridecanoyl-ACP  (cytosol)
   Genes: KR100_RS04390 and KR100_RS08595

142. 6-methyl-trans-hept-2-enoyl-ACP:NAD+ oxidoreductase (A-specific), EC 1.3.1.0
   NADH + H+ + 6-methyl-trans-hept-2-enoyl-ACP -> NAD + 6-methyl-heptanoyl-ACP  (cytosol)
   Genes: KR100_RS02300

143. 6-methyl-heptanoyl-ACP:malonyl-[acyl-carrier-protein] C-acyltransferase (decarboxylating), EC 2.3.1.0
   Malonyl-acyl-carrierprotein- + 6-methyl-heptanoyl-ACP -> CO2 + ACP + 8-methyl-3-oxo-nonanoyl-ACP  (cytosol)
   Genes: KR100_RS01750 and KR100_RS12465 and KR100_RS13490

144. 8-methyl-3-oxo-nonanoyl-ACP:NADP+ oxidoreductase, EC 1.1.1.0
   NADPH + H+ + 8-methyl-3-oxo-nonanoyl-ACP <-> NADP + 8-methyl-3-hydroxy-nonanoyl-ACP  (cytosol)
   Genes: KR100_RS04390 and KR100_RS08595

145. guanylate kinase (GMP:dATP)
   H+ + dATP + GMP <-> GDP + dADP  (cytosol)
   Genes: KR100_RS04470

146. RNA transcription
   -> RNA transcription  (cytosol)
   Genes: KR100_RS04195 and KR100_RS11770 and KR100_RS04795 and KR100_RS00645 and KR100_RS11710 and KR100_RS03105 and KR100_RS01800

147. Ferrocytochrome-c:oxygen oxidoreductase, EC 1.7.2.1, 1.9.3.1
   O2 + 4 H+ + 4 Cytochrome c2+ <-> 2 H2O + 4 Cytochrome c3+  (cytosol)
   Genes: (KR100_RS10215 and KR100_RS04350) or (KR100_RS04345 and KR100_RS10220) or (KR100_RS04340 and KR100_RS10225)
   KEGG R00081

148. aldehyde dehydrogenase (aminoacetaldehyde, NAD)
   H2O + NAD + Aminoacetaldehyde -> NADH + Glycine + 2 H+  (cytosol)
   Genes: KR100_RS03765

149. aminopeptidase, EC 3.4.13.18
   H2O + Ala-Leu -> L-Alanine + L-Leucine  (cytosol)
   Genes: KR100_RS04550 or KR100_RS11980 or KR100_RS05635

150. FACOAL170(anteiso), EC 6.2.1.3
   ATP + CoA + fa12 -> PPi + AMP + fa12coa  (cytosol)
   Genes: KR100_RS11405

151. 2-octaprenyl-6-methoxyphenol hydroxylase
   O2 + 2-Octaprenyl-6-methoxyphenol -> H2O + 2-Octaprenyl-6-methoxy-1,4-benzoquinone  (cytosol)
   Genes: KR100_RS06050

152. Protein biosynthesis
   -> Protein biosynthesis  (cytosol)
   Genes: KR100_RS00345 and KR100_RS03100 and KR100_RS04160 and KR100_RS03215 and KR100_RS03200 and KR100_RS09945 and KR100_RS03180 and KR100_RS03160 and KR100_RS14060 and KR100_RS13965 and KR100_RS08205 and KR100_RS03210 and KR100_RS13960 and KR100_RS03185 and KR100_RS03170 and KR100_RS07575 and KR100_RS03190 and KR100_RS05265 and KR100_RS14750 and KR100_RS08810 and KR100_RS01675 and KR100_RS09790 and KR100_RS10965 and KR100_RS01085 and KR100_RS13970 and KR100_RS14125 and KR100_RS02860 and KR100_RS03140 and KR100_RS04540 and KR100_RS08025 and KR100_RS14845 and KR100_RS07930 and KR100_RS00725 and KR100_RS03085 and KR100_RS04520 and KR100_RS09960 and KR100_RS07590 and KR100_RS03220 and KR100_RS12070 and KR100_RS14225 and KR100_RS02875 and KR100_RS03195 and KR100_RS11720 and KR100_RS03135 and KR100_RS03080 and KR100_RS00090 and KR100_RS01190 and KR100_RS02165 and KR100_RS10540 and KR100_RS08335 and KR100_RS10645 and KR100_RS08010 and KR100_RS08035 and KR100_RS05290 and KR100_RS11940 and KR100_RS02880 and KR100_RS03155 and KR100_RS03165 and KR100_RS13815 and KR100_RS08780 and KR100_RS03205 and KR100_RS04170 and KR100_RS02655 and KR100_RS02675 and KR100_RS12075 and KR100_RS01090 and KR100_RS03175 and KR100_RS08030 and KR100_RS03115 and KR100_RS03090 and KR100_RS07845 and KR100_RS03110

153. Adenosine 3',5'-bisphosphate 3'-phosphohydrolase, EC 3.1.3.7
   H2O + Adenosine 3-5-bisphosphate -> Phosphate + AMP  (cytosol)
   Genes: KR100_RS04150
   KEGG R00188

154. ATP:D-fructose 6-phosphotransferase, EC 2.7.1.1, 2.7.1.4
   ATP + D-Fructose <-> ADP + H+ + D-fructose-6-phosphate  (cytosol)
   Genes: KR100_RS01625 and KR100_RS04845
   KEGG R00760

155. D-mannose-6-phosphate aldose-ketose-isomerase, EC 5.3.1.8
   D-mannose-6-phosphate <-> D-fructose-6-phosphate  (cytosol)
   Genes: KR100_RS01780
   KEGG R00772

156. D-glucose-6-phosphate aldose-ketose-isomerase, EC 5.3.1.9
   D-glucose-6-phosphate <-> D-fructose-6-phosphate  (cytosol)
   Genes: KR100_RS08210
   KEGG R00771

157. 2-Acetolactate methylmutase, EC 5.4.99.3
   ALCTT <-> 2-Oxo-3-hydroxyisovalerate  (cytosol)
   Genes: KR100_RS10830
   KEGG R03052

158. 3-Oxooctodecanoyl-ACP:malonyl-[acyl-carrier-protein] C-acyltransferase (decarboxylating), EC 2.3.1.0
   hexadecanoyl-acp + Malonyl-acyl-carrierprotein- -> CO2 + ACP + 3-Oxooctodecanoyl-ACP  (cytosol)
   Genes: KR100_RS01750 and KR100_RS12465 and KR100_RS13490

159. 3-Hydroxyoctodecanoyl-ACP:NADP+ oxidoreductase, EC 1.1.1.0
   NADPH + H+ + 3-Oxooctodecanoyl-ACP <-> NADP + 3-Hydroxyoctodecanoyl-ACP  (cytosol)
   Genes: KR100_RS04390 and KR100_RS08595

160. isopentadecanoyl-lipoteichoic acid synthesis (n=24), linked, N-acetylglucosamine substituted, EC 2.7.8.-
   24 UDP-N-acetylglucosamine + Isopentadecanoyllipoteichoic acid (n=24), linked, unsubstituted <-> 24 UDP + Isopentadecanoyllipoteichoic acid (n=24), linked, N-acetyl-D-glucosamine  (cytosol)
   Genes: KR100_RS02500

161. rxn04132
   H2O + 5-Hydroxyisourate -> CO2 + H+ + (R)-Allantoin  (cytosol)
   KEGG R06063

162. sulphite reductase, EC 1.8.7.1
   3 H2O + H2S + 3 Oxidizedferredoxin <-> 6 H+ + Sulfite + 3 Reducedferredoxin  (cytosol)
   Genes: KR100_RS08785

163. isoheptadecanoyl-lipoteichoic acid synthesis (n=24), linked, N-acetylglucosamine substituted, EC 2.7.8.-
   24 UDP-N-acetylglucosamine + Isoheptadecanoyllipoteichoic acid (n=24), linked, unsubstituted <-> 24 UDP + Isoheptadecanoyllipoteichoic acid (n=24), linked, N-acetyl-D-glucosamine  (cytosol)
   Genes: KR100_RS02500

164. FACOAL140(ISO), EC 6.2.1.3
   ATP + CoA + fa1 -> PPi + AMP + fa1coa  (cytosol)
   Genes: KR100_RS11405

165. 4-methyl-trans-pent-2-enoyl-ACP:NAD+ oxidoreductase (A-specific), EC 1.3.1.0
   NADH + H+ + 4-methyl-trans-pent-2-enoyl-ACP -> NAD + 4-methyl-pentanoyl-ACP  (cytosol)
   Genes: KR100_RS02300

166. 4-methyl-pentanoyl-ACP:malonyl-[acyl-carrier-protein] C-acyltransferase (decarboxylating), EC 2.3.1.0
   Malonyl-acyl-carrierprotein- + 4-methyl-pentanoyl-ACP -> CO2 + ACP + 6-methyl-3-oxo-heptanoyl-ACP  (cytosol)
   Genes: KR100_RS01750 and KR100_RS12465 and KR100_RS13490

167. 6-methyl-3-oxo-heptanoyl-ACP:NADP+ oxidoreductase, EC 1.1.1.0
   NADPH + H+ + 6-methyl-3-oxo-heptanoyl-ACP <-> NADP + 6-methyl-3-hydroxy-heptanoyl-ACP  (cytosol)
   Genes: KR100_RS04390 and KR100_RS08595

168. 12-methyl-trans-tridec-2-enoyl-ACP:NAD+ oxidoreductase (A-specific), EC 1.3.1.0
   NADH + H+ + 12-methyl-trans-tridec-2-enoyl-ACP -> NAD + 12-methyl-tridecanoyl-ACP  (cytosol)
   Genes: KR100_RS02300

169. 12-methyl-tridecanoyl-ACP:malonyl-[acyl-carrier-protein] C-acyltransferase (decarboxylating), EC 2.3.1.0
   Malonyl-acyl-carrierprotein- + 12-methyl-tridecanoyl-ACP -> CO2 + ACP + 14-methyl-3-oxo-pentadecanoyl-ACP  (cytosol)
   Genes: KR100_RS01750 and KR100_RS12465 and KR100_RS13490

170. 14-methyl-3-oxo-pentadecanoyl-ACP:NADP+ oxidoreductase, EC 1.1.1.0
   NADPH + H+ + 14-methyl-3-oxo-pentadecanoyl-ACP <-> NADP + 14-methyl-3-hydroxy-pentadecanoyl-ACP  (cytosol)
   Genes: KR100_RS04390 and KR100_RS08595

171. Glycerone phosphate phosphohydrolase (alkaline optimum), EC 3.1.3.1, 3.1.3.2
   H2O + Glycerone-phosphate -> Phosphate + Glycerone  (cytosol)
   Genes: KR100_RS14260 and KR100_RS13205 and KR100_RS00045 and KR100_RS04790 and KR100_RS06200 and KR100_RS11115 and KR100_RS08190 and KR100_RS14720 and KR100_RS14430 and KR100_RS14380 and KR100_RS14335 and KR100_RS14440 and KR100_RS14275 and KR100_RS14330 and KR100_RS01445 and KR100_RS15210
   KEGG R01010

172. glycerol-3-phosphate: acyl-coa acyltransferase (16:0), EC 2.3.1.15
   H+ + Glycerol-3-phosphate + Palmitoyl-CoA -> CoA + 1-hexadecanoyl-sn-glycerol 3-phosphate  (cytosol)
   Genes: KR100_RS13485 and KR100_RS11910

173. palmitoyl-1-acylglycerol-3-phosphate O-acyltransferase, EC 2.3.1.51
   Palmitoyl-CoA + 1-hexadecanoyl-sn-glycerol 3-phosphate -> CoA + 1,2-dihexadecanoyl-sn-glycerol 3-phosphate  (cytosol)
   Genes: KR100_RS13500

174. 4a-hydroxytetrahydrobiopterin hydro-lyase, EC 4.2.1.96
   4a-Hydroxytetrahydrobiopterin <-> H2O + Dihydrobiopterin  (cytosol)
   Genes: KR100_RS04720
   KEGG R04734

175. FACOAL170(ISO), EC 6.2.1.3
   ATP + CoA + fa11 -> PPi + AMP + fa11coa  (cytosol)
   Genes: KR100_RS11405

176. stearoyl-lipoteichoic acid synthesis (n=24), linked, N-acetylglucosamine substituted, EC 2.7.8.-
   24 UDP-N-acetylglucosamine + Stearoyllipoteichoic acid (n=24), linked, unsubstituted <-> 24 UDP + Stearoyllipoteichoic acid (n=24), linked, N-acetyl-D-glucosamine  (cytosol)
   Genes: KR100_RS02500

177. FACOAL150(ISO), EC 6.2.1.3
   ATP + CoA + fa3 -> PPi + AMP + fa3coa  (cytosol)
   Genes: KR100_RS11405

178. Dihydrolipoamide:NAD+ oxidoreductase, EC 1.8.1.4
   NAD + Dihydrolipoamide <-> NADH + H+ + Lipoamide  (cytosol)
   Genes: KR100_RS10710 or KR100_RS10710
   KEGG R01698

179. isohexadecanoyl-lipoteichoic acid synthesis (n=24), linked, N-acetylglucosamine substituted, EC 2.7.8.-
   24 UDP-N-acetylglucosamine + Isohexadecanoyllipoteichoic acid (n=24), linked, unsubstituted <-> 24 UDP + Isohexadecanoyllipoteichoic acid (n=24), linked, N-acetyl-D-glucosamine  (cytosol)
   Genes: KR100_RS02500

180. 8-methyl-trans-non-2-enoyl-ACP:NAD+ oxidoreductase (A-specific), EC 1.3.1.0
   NADH + H+ + 8-methyl-trans-non-2-enoyl-ACP -> NAD + 8-methyl-nonanoyl-ACP  (cytosol)
   Genes: KR100_RS02300

181. 8-methyl-nonanoyl-ACP:malonyl-[acyl-carrier-protein] C-acyltransferase (decarboxylating), EC 2.3.1.0
   Malonyl-acyl-carrierprotein- + 8-methyl-nonanoyl-ACP -> CO2 + ACP + 10-methyl-3-oxo-undecanoyl-ACP  (cytosol)
   Genes: KR100_RS01750 and KR100_RS12465 and KR100_RS13490

182. 10-methyl-3-oxo-undecanoyl-ACP:NADP+ oxidoreductase, EC 1.1.1.0
   NADPH + H+ + 10-methyl-3-oxo-undecanoyl-ACP <-> NADP + 10-methyl-3-hydroxy-undecanoyl-ACP  (cytosol)
   Genes: KR100_RS04390 and KR100_RS08595

183. 1,4-alpha-glucan-branching enzyme
   Phosphate + Glycogen <-> Glucose-1-phosphate + glycogen(n-1)  (cytosol)
   Genes: KR100_RS01960

184. rxn04133
   H2O + 5-Hydroxyisourate -> CO2 + H+ + Allantoin  (cytosol)
   KEGG R06064

185. Acetamide amidohydrolase, EC 3.5.1.4
   H2O + Acetamide -> NH3 + Acetate  (cytosol)
   Genes: KR100_RS07450
   KEGG R00321

186. myristoyl-lipoteichoic acid synthesis (n=24), linked, N-acetylglucosamine substituted, EC 2.7.8.-
   24 UDP-N-acetylglucosamine + Myristoyllipoteichoic acid (n=24), linked, unsubstituted <-> 24 UDP + Myristoyllipoteichoic acid (n=24), linked, N-acetyl-D-glucosamine  (cytosol)
   Genes: KR100_RS02500

187. Cystathionine L-homocysteine-lyase (deaminating), EC 4.4.1.8
   H2O + Cystathionine -> NH3 + Pyruvate + Homocysteine  (cytosol)
   Genes: KR100_RS11320
   KEGG R01285

188. 2-Acetolactate pyruvate-lyase (carboxylating), EC 2.2.1.6
   TPP + ALCTT <-> Pyruvate + 2-Hydroxyethyl-ThPP  (cytosol)
   Genes: (KR100_RS11290 and KR100_RS04980) or KR100_RS02770
   KEGG R03050

189. (S)-2-Aceto-2-hydroxybutanoate pyruvate-lyase (carboxylating), EC 2.2.1.6
   2-Oxobutyrate + 2-Hydroxyethyl-ThPP <-> TPP + 2-Aceto-2-hydroxybutanoate  (cytosol)
   Genes: KR100_RS11290 and KR100_RS04980
   KEGG R04673

190. trans-Octodec-2-enoyl-ACP:NAD+ oxidoreductase (A-specific), EC 1.3.1.0
   NADH + H+ + trans-Octodec-2-enoyl-ACP -> NAD + Octodecanoyl-ACP  (cytosol)
   Genes: KR100_RS02300

191. isotetradecanoyl-lipoteichoic acid synthesis (n=24), linked, N-acetylglucosamine substituted, EC 2.7.8.-
   24 UDP-N-acetylglucosamine + Isotetradecanoyllipoteichoic acid (n=24), linked, unsubstituted <-> 24 UDP + Isotetradecanoyllipoteichoic acid (n=24), linked, N-acetyl-D-glucosamine  (cytosol)
   Genes: KR100_RS02500

192. 4-hydroxy-benzyl-alcohol dehydrogenase
   NAD + 4-Hydroxy-benzylalcohol -> NADH + H+ + p-Hydroxybenzaldehyde  (cytosol)

193. 2-octaprenylphenol hydroxylase
   O2 + 2 2-Octaprenylphenol -> 2 2-Octaprenyl-6-hydroxyphenol  (cytosol)

194. stearoyl-cardiolipin synthase
   2 Phosphatidylglycerol dioctadecanoyl -> Glycerol + Stearoylcardiolipin (B. subtilis)  (cytosol)

195. S-Adenosyl-L-methionine hydrolase, EC 3.3.1.2
   H+ + 5-Methylthioadenosine + L-Homoserine -> H2O + S-Adenosyl-L-methionine  (cytosol)
   KEGG R00175

196. 2-Deoxyuridine,2-oxoglutarate:oxygen oxidoreductase (2'-hydroxylating), EC 1.14.11.3
   CO2 + Succinate + Uridine -> O2 + 2-Oxoglutarate + Deoxyuridine  (cytosol)
   KEGG R01879

197. peptide-methionine:thioredoxin-disulfide S-oxidoreductase, EC 1.8.4.12
   H2O + trdox + Peptide-L-methionine <-> trdrd + Peptide-L-methionine (R)-S-oxide  (cytosol)
   Genes: KR100_RS12745 and KR100_RS00880
   KEGG R07607

198. hydrogen peroxide reductase (thioredoxin), EC 1.11.1.-
   H2O2 + trdrd -> 2 H2O + trdox  (cytosol)
   Genes: KR100_RS04245 and KR100_RS05450